RNA polymerase - Chryseobacterium sp. JV274
KEGG pathway chrj03020
Organism: Chryseobacterium sp. JV274 (Prokaryotes > Bacteria > Bacteroidota > Chryseobacterium)
The steps and any description are KEGG's general ones. This genome's genes are matched to them by orthology.
Class: Genetic Information Processing > Transcription

[Genes]
rpoB (CHRYMOREF3P_2299): RNA polymerase, beta subunit [K03043; EC 2.7.7.6]
rpoC (CHRYMOREF3P_2298): RNA polymerase, beta prime subunit [K03046; EC 2.7.7.6]
rpoA (CHRYMOREF3P_3369): DNA-directed RNA polymerase subunit alpha [K03040; EC 2.7.7.6]
